Unassigned in Bacillus infantis NRRL B-14911
Subsystem of AGORA 1.03 Bacillus infantis NRRL B-14911, a genome-scale metabolic model of Bacillus infantis NRRL B-14911. It holds 6 reactions and 11 genes.

reaction | equation | compartment | EC | gene rule | PMID
r0318i: Propanoate:CoA ligase (AMP-forming) irreversible | ATP + H+ + propionate -> Propinol adenylate + Diphosphate | cytosol | - | g.210869.CDS.4233 | -
r0220: Propinol Adenylate:Coa Ligase (AMP-Forming) Ec:6.2.1.17 Ec:6.2.1.1 | Propinol adenylate + CoA <-> AMP + H+ + Propanoyl-CoA | cytosol | - | g.210869.CDS.4233 | -
r0392: D-Glyceraldehyde:NAD+ Oxidoreductase Ec:1.2.1.3 | D-Glyceraldehyde + H2O + NAD+ <-> D-glycerate + 2 H+ + NADH | cytosol | - | g.210869.CDS.2959 or g.210869.CDS.170 or g.210869.CDS.3707 or g.210869.CDS.4079 or g.210869.CDS.218 or g.210869.CDS.2698 or g.210869.CDS.2829 or g.210869.CDS.158 | -
r0339: ATP:(R)-Glycerate 3-Phosphotransferase Ec:2.7.1.31 | ATP + D-glycerate -> 3-Phospho-D-glycerate + ADP + H+ | cytosol | - | g.210869.CDS.1039 | -
r0422: Isocitrate:NADP+ Oxidoreductase (Decarboxylating) Ec:1.1.1.42 | Isocitrate + NADP+ <-> oxalatosuccinate(3-) + H+ + NADPH | cytosol | 1.1.1.42 | g.210869.CDS.4061 | -
r0082: Oxalosuccinate:NADP+ Oxidoreductase (Decarboxylating) Ec:1.1.1.42 | oxalatosuccinate(3-) + H+ -> 2-Oxoglutarate + CO2 | cytosol | 1.1.1.42 | g.210869.CDS.4061 | -

Genes: g.210869.CDS.4061, g.210869.CDS.4233, g.210869.CDS.1039, g.210869.CDS.2959, g.210869.CDS.170, g.210869.CDS.3707, g.210869.CDS.4079, g.210869.CDS.218, g.210869.CDS.2698, g.210869.CDS.2829, g.210869.CDS.158